EMBL GEMs Gemella sanguinis ATCC 700632: NAD Metabolism
Organism: Gemella sanguinis ATCC 700632
5 reactions and 2 genes.
The model file names no subsystems; reactions are grouped by the subsystem or pathway that their identifiers have in BiGG, VMH, KEGG or MetaCyc, so a group may be only a fragment of its pathway.

1. Nicotinamide ribonucleotide phosphohydrolase, EC 3.1.3.5
   H2O + NMN => Phosphate + N Ribosylnicotinamide C11H15N2O5  (cytosol)
   Genes: ACWOBU_RS01985

2. Purine nucleoside phosphorylase, EC 2.4.2.1
   Phosphate + N Ribosylnicotinamide C11H15N2O5 <=> H+ + Nicotinamide + Alpha-D-Ribose 1-phosphate  (cytosol)
   Genes: ACWOBU_RS05570

3. Nucleotide phosphatase, EC 2.4.2.1
   H+ + Nicotinate + Alpha-D-Ribose 1-phosphate => Phosphate + Nicotinate D-ribonucleoside  (cytosol)
   Genes: ACWOBU_RS05570

4. Nicotinate D-ribonucleotide synthase (ATP), EC 2.7.1.173
   ATP + Nicotinate D-ribonucleoside => ADP + H+ + Nicotinate D-ribonucleotide  (cytosol)

5. 5'-nucleotidase, EC 3.1.3.5
   H2O + Nicotinate D-ribonucleotide => Phosphate + Nicotinate D-ribonucleoside  (cytosol)
   Genes: ACWOBU_RS01985

Genes: ACWOBU_RS01985, ACWOBU_RS05570